Pentose and glucuronate interconversions in Bifidobacterium bifidum (strain PRL2010)
Subsystem of Path2Models BMID000000141047, a genome-scale metabolic model of Bifidobacterium bifidum (strain PRL2010). It holds 9 reactions and 12 genes.
The model assigns no subsystems; reactions are grouped by the KEGG pathway of their KEGG reaction, so a group may be only a fragment of its pathway. Arrows are two-way because the pipeline did not curate directions.

1. D-Ribulose-5-phosphate 3-epimerase (MNXR4653_i), EC 5.1.3.1
   D-xylulose 5-phosphate(2-) ⇌ D-ribulose 5-phosphate(2-)  (intracellular)
   Genes: BBPR_0998 or MetaCyc_GHBC_958_MONOMER
   KEGG R01529

2. ATP:3-dehydro-L-gulonate 6-phosphotransferase (MNXR165_i), EC 2.7.1.53
   H(+) + 3-dehydro-L-gulonate 6-phosphate + ADP ⇌ ATP + 3-dehydro-L-gulonate  (intracellular)
   Genes: BBPR_0367
   KEGG R07127

3. L-ribulose-5-phosphate 4-epimerase (MNXR4588_i), EC 5.1.3.4
   D-xylulose 5-phosphate(2-) ⇌ L-ribulose 5-phosphate(2-)  (intracellular)
   Genes: BBPR_0369 or MetaCyc_GHBC_361_MONOMER
   KEGG R05850

4. L-ribulose-5-phosphate 3-epimerase (MNXR5347_i), EC 5.-.-.-, 5.1.3.1, 5.1.3.22
   L-xylulose 5-phosphate(2-) ⇌ L-ribulose 5-phosphate(2-)  (intracellular)
   Genes: BBPR_0368 or MetaCyc_GHBC_360_MONOMER
   KEGG R03244

5. ATP:L-xylulose 5-phosphotransferase (MNXR35658_i), EC 2.7.1.53
   H(+) + L-xylulose 5-phosphate(2-) + ADP ⇌ ATP + L-Xylulose  (intracellular)
   Genes: BBPR_0367
   KEGG R01901

6. UTP:alpha-D-glucose-1-phosphate uridylyltransferase (MNXR37123_i), EC 2.7.7.9
   H(+) + diphosphate(3-) + UDP-D-glucose(2-) ⇌ H(+) + UTP (3-) + alpha-D-glucose 1-phosphate(2-)  (intracellular)
   Genes: BBPR_0976 or MetaCyc_GHBC_939_MONOMER
   KEGG R00289

7. 2,5-dioxopentanoate:NADP+ 5-oxidoreductase (MNXR5727_i), EC 1.2.1.-, 1.2.1.26, 1.2.1.3
   H2O + NADP(+) + 2,5-dioxopentanoate ⇌ 2 H(+) + 2-oxoglutarate + NADPH  (intracellular)
   Genes: BBPR_1364 or MetaCyc_GHBC_1319_MONOMER
   KEGG R00264

8. UDP-glucose:NAD+ 6-oxidoreductase (MNXR24865_i), EC 1.1.1.22
   H2O + UDP-D-glucose(2-) + 2 NAD(+) ⇌ 3 H(+) + 2 NADH(2-) + UDP-alpha-D-glucuronate(3-)  (intracellular)
   Genes: MetaCyc_GHBC_911_MONOMER
   KEGG R00286

9. R09186 (MNXR18668_i), EC 4.2.1.-
   H2O + 2,5-dioxopentanoate ⇌ 2-dehydro-3-deoxy-D-arabinonate  (intracellular)
   KEGG R09186

Genes: BBPR_0998, MetaCyc_GHBC_958_MONOMER, BBPR_0367, BBPR_0369, MetaCyc_GHBC_361_MONOMER, BBPR_0976, MetaCyc_GHBC_939_MONOMER, BBPR_1364, MetaCyc_GHBC_1319_MONOMER, BBPR_0368, MetaCyc_GHBC_360_MONOMER, MetaCyc_GHBC_911_MONOMER